One subsystem of gapseq_com (YunliEricHsieh/IMIC), a genome-scale metabolic model of an organism or community that the file does not name: 6 reactions and 11 genes.
The model file names no subsystems; reactions are grouped by the subsystem or pathway that their identifiers have in BiGG, VMH, KEGG or MetaCyc, so a group may be only a fragment of its pathway.

reaction | equation | compartment | EC | gene rule | PMID
Deoxyguanosine:orthophosphate ribosyltransferase | Deoxyguanosine-c0 + Phosphate-c0 → deoxyribose-1-phosphate-c0 + Guanine-c0 | c 8 | - | HLX50_05330 or HLX50_21410 | -
Deoxyguanosine:orthophosphate ribosyltransferase | deoxyribose-1-phosphate-c0 + Guanine-c0 → Deoxyguanosine-c0 + Phosphate-c0 | c 8 | - | HLX50_04210 and HLX50_04215 | -
deoxyuridine:orthophosphate 2-deoxy-D-ribosyltransferase | Deoxyuridine-c0 + Phosphate-c0 → deoxyribose-1-phosphate-c0 + Uracil-c0 | c 8 | - | HLX50_05355 or HLX50_09775 or HLX50_10420 or HLX50_18945 or HLX50_19225 | -
deoxyuridine:orthophosphate 2-deoxy-D-ribosyltransferase | deoxyribose-1-phosphate-c0 + Uracil-c0 → Deoxyuridine-c0 + Phosphate-c0 | c 8 | - | HLX50_24185 | -
Deoxyinosine:orthophosphate ribosyltransferase | Phosphate-c0 + Deoxyinosine-c0 → deoxyribose-1-phosphate-c0 + HYXN-c0 | c 8 | - | HLX50_05355 or HLX50_09775 or HLX50_10420 or HLX50_18945 or HLX50_19225 | -
Deoxyinosine:orthophosphate ribosyltransferase | deoxyribose-1-phosphate-c0 + HYXN-c0 → Phosphate-c0 + Deoxyinosine-c0 | c 8 | - | HLX50_02140 | -

Subsystem: pyrimidine deoxyribonucleosides degradation